CYSTEINE METABOLISM in Cricetulus griseus
Subsystem of Cricetulus griseus (cnapy-org/metabolic-pathway-maps), a genome-scale metabolic model of Cricetulus griseus. It holds 3 reactions and 3 genes.

1. L-serine deaminase, EC 4.3.1.15, 4.3.1.17, 4.3.1.19
   L-Serine → Ammonium + Pyruvate  (cytosol)
   Genes: Sdsl or Sds

2. L-Cysteine L-homocysteine-lyase (deaminating) Cysteine metabolism EC:4.4.1.1
   L-Cysteine + H2O ⇌ Hydrosulfide + H+ + Ammonium + Pyruvate  (cytosol)

3. 3-Mercaptopyruvate:cyanide sulfurtransferase Cysteine metabolism EC:2.8.1.2
   H+ + Mercaptopyruvate + Sulfite → Hydroxidodioxidosulfidosulfate(1-) + Pyruvate  (cytosol)
   Genes: Mpst

Genes: Sdsl, Sds, Mpst